Oxidative Phosphorylation in an organism or community that the file does not name
Subsystem of bin2.fa_assembly.RAST.mdl (vicru93/Community-scale-metabolic-modelling-in-AD), a genome-scale metabolic model of an organism or community that the file does not name. It holds 8 reactions and 46 genes.
The model file names no subsystems; reactions are grouped by the subsystem or pathway that their identifiers have in BiGG, VMH, KEGG or MetaCyc, so a group may be only a fragment of its pathway.

reaction | equation | compartment | EC | gene rule | PMID
succinate dehyrdogenase | FADH2 + Ubiquinone-8 -> FAD + H+ + Ubiquinol-8 | cytosol | - | bin2.fa_assembly.RAST.CDS.9 and bin2.fa_assembly.RAST.CDS.11_mRNA and bin2.fa_assembly.RAST.CDS.8_mRNA and bin2.fa_assembly.RAST.CDS.757 and bin2.fa_assembly.RAST.CDS.11 and bin2.fa_assembly.RAST.CDS.757_mRNA and bin2.fa_assembly.RAST.CDS.9_mRNA and bin2.fa_assembly.RAST.CDS.8 | -
quinone reductase | NADH + H+ + 2-Demethylmenaquinone 8 -> NAD + 2-Demethylmenaquinol 8 | cytosol | 1.6.5.3, 1.6.5.2 | bin2.fa_assembly.RAST.CDS.237_mRNA and bin2.fa_assembly.RAST.CDS.237 | -
NAD(P) transhydrogenase (periplasm) | NADH [cytosol] + NADP [cytosol] + 2 H+ [extracellular space] -> NAD [cytosol] + NADPH [cytosol] + 2 H+ [cytosol] | several | 1.6.1.1 | bin2.fa_assembly.RAST.CDS.497_mRNA and bin2.fa_assembly.RAST.CDS.63 and bin2.fa_assembly.RAST.CDS.62 and bin2.fa_assembly.RAST.CDS.497 and bin2.fa_assembly.RAST.CDS.63_mRNA and bin2.fa_assembly.RAST.CDS.64_mRNA and bin2.fa_assembly.RAST.CDS.64 and bin2.fa_assembly.RAST.CDS.62_mRNA | -
Trimethylamine N-oxide reductase (demethylmenaquinol 8) (periplasm) | H+ [cytosol] + (CH3)3NO [cytosol] + 2-Demethylmenaquinol 8 [extracellular space] -> H2O [cytosol] + (CH3)3N [cytosol] + 2-Demethylmenaquinone 8 [extracellular space] | several | - | bin2.fa_assembly.RAST.CDS.1684 and bin2.fa_assembly.RAST.CDS.1603 and bin2.fa_assembly.RAST.CDS.1465_mRNA and bin2.fa_assembly.RAST.CDS.1684_mRNA and bin2.fa_assembly.RAST.CDS.1465 and bin2.fa_assembly.RAST.CDS.2529 and bin2.fa_assembly.RAST.CDS.1603_mRNA and bin2.fa_assembly.RAST.CDS.1045 and bin2.fa_assembly.RAST.CDS.893 and bin2.fa_assembly.RAST.CDS.1801_mRNA and bin2.fa_assembly.RAST.CDS.893_mRNA and bin2.fa_assembly.RAST.CDS.1045_mRNA and bin2.fa_assembly.RAST.CDS.996 and bin2.fa_assembly.RAST.CDS.2529_mRNA and bin2.fa_assembly.RAST.CDS.996_mRNA and bin2.fa_assembly.RAST.CDS.1801 and bin2.fa_assembly.RAST.CDS.2238 and bin2.fa_assembly.RAST.CDS.2238_mRNA and bin2.fa_assembly.RAST.CDS.2417 and bin2.fa_assembly.RAST.CDS.2417_mRNA | -
Nitrate reductase (Ubiquinol-8) (periplasm) | H+ [extracellular space] + Nitrate [cytosol] + Ubiquinol-8 [cytosol] -> H2O [cytosol] + Nitrite [cytosol] + Ubiquinone-8 [cytosol] | several | 1.7.99.4 | bin2.fa_assembly.RAST.CDS.2030_mRNA and bin2.fa_assembly.RAST.CDS.1881 and bin2.fa_assembly.RAST.CDS.54_mRNA and bin2.fa_assembly.RAST.CDS.1881_mRNA and bin2.fa_assembly.RAST.CDS.54 and bin2.fa_assembly.RAST.CDS.1880 and bin2.fa_assembly.RAST.CDS.1880_mRNA and bin2.fa_assembly.RAST.CDS.2030 | -
NADH dehydrogenase (menaquinone-8 & 0 protons) | NADH + H+ + Menaquinone 8 -> NAD + Menaquinol 8 | cytosol | 1.6.5.3 | bin2.fa_assembly.RAST.CDS.237_mRNA and bin2.fa_assembly.RAST.CDS.237 | -
Trimethylamine N-oxide reductase (menaquinol 8) (periplasm) | H+ [extracellular space] + (CH3)3NO [extracellular space] + Menaquinol 8 [cytosol] -> H2O [extracellular space] + (CH3)3N [extracellular space] + Menaquinone 8 [cytosol] | several | - | bin2.fa_assembly.RAST.CDS.1684 and bin2.fa_assembly.RAST.CDS.1603 and bin2.fa_assembly.RAST.CDS.1465_mRNA and bin2.fa_assembly.RAST.CDS.1684_mRNA and bin2.fa_assembly.RAST.CDS.1465 and bin2.fa_assembly.RAST.CDS.2529 and bin2.fa_assembly.RAST.CDS.1603_mRNA and bin2.fa_assembly.RAST.CDS.1045 and bin2.fa_assembly.RAST.CDS.893 and bin2.fa_assembly.RAST.CDS.1801_mRNA and bin2.fa_assembly.RAST.CDS.893_mRNA and bin2.fa_assembly.RAST.CDS.1045_mRNA and bin2.fa_assembly.RAST.CDS.996 and bin2.fa_assembly.RAST.CDS.2529_mRNA and bin2.fa_assembly.RAST.CDS.996_mRNA and bin2.fa_assembly.RAST.CDS.1801 and bin2.fa_assembly.RAST.CDS.2238 and bin2.fa_assembly.RAST.CDS.2238_mRNA and bin2.fa_assembly.RAST.CDS.2417 and bin2.fa_assembly.RAST.CDS.2417_mRNA | -
Nitrate reductase (Menaquinol-8) (periplasm) | H+ [extracellular space] + Nitrate [cytosol] + Menaquinol 8 [cytosol] -> H2O [cytosol] + Nitrite [cytosol] + Menaquinone 8 [cytosol] | several | - | bin2.fa_assembly.RAST.CDS.2030_mRNA and bin2.fa_assembly.RAST.CDS.1881 and bin2.fa_assembly.RAST.CDS.54_mRNA and bin2.fa_assembly.RAST.CDS.1881_mRNA and bin2.fa_assembly.RAST.CDS.54 and bin2.fa_assembly.RAST.CDS.1880 and bin2.fa_assembly.RAST.CDS.1880_mRNA and bin2.fa_assembly.RAST.CDS.2030 | -

Genes: bin2.fa_assembly.RAST.CDS.9, bin2.fa_assembly.RAST.CDS.11_mRNA, bin2.fa_assembly.RAST.CDS.8_mRNA, bin2.fa_assembly.RAST.CDS.757, bin2.fa_assembly.RAST.CDS.11, bin2.fa_assembly.RAST.CDS.757_mRNA, bin2.fa_assembly.RAST.CDS.9_mRNA, bin2.fa_assembly.RAST.CDS.8, bin2.fa_assembly.RAST.CDS.237_mRNA, bin2.fa_assembly.RAST.CDS.237, bin2.fa_assembly.RAST.CDS.497_mRNA, bin2.fa_assembly.RAST.CDS.63, bin2.fa_assembly.RAST.CDS.62, bin2.fa_assembly.RAST.CDS.497, bin2.fa_assembly.RAST.CDS.63_mRNA, bin2.fa_assembly.RAST.CDS.64_mRNA, bin2.fa_assembly.RAST.CDS.64, bin2.fa_assembly.RAST.CDS.62_mRNA, bin2.fa_assembly.RAST.CDS.1684, bin2.fa_assembly.RAST.CDS.1603, bin2.fa_assembly.RAST.CDS.1465_mRNA, bin2.fa_assembly.RAST.CDS.1684_mRNA, bin2.fa_assembly.RAST.CDS.1465, bin2.fa_assembly.RAST.CDS.2529, bin2.fa_assembly.RAST.CDS.1603_mRNA, bin2.fa_assembly.RAST.CDS.1045, bin2.fa_assembly.RAST.CDS.893, bin2.fa_assembly.RAST.CDS.1801_mRNA, bin2.fa_assembly.RAST.CDS.893_mRNA, bin2.fa_assembly.RAST.CDS.1045_mRNA, bin2.fa_assembly.RAST.CDS.996, bin2.fa_assembly.RAST.CDS.2529_mRNA, bin2.fa_assembly.RAST.CDS.996_mRNA, bin2.fa_assembly.RAST.CDS.1801, bin2.fa_assembly.RAST.CDS.2238, bin2.fa_assembly.RAST.CDS.2238_mRNA, bin2.fa_assembly.RAST.CDS.2417, bin2.fa_assembly.RAST.CDS.2417_mRNA, bin2.fa_assembly.RAST.CDS.2030_mRNA, bin2.fa_assembly.RAST.CDS.1881, bin2.fa_assembly.RAST.CDS.54_mRNA, bin2.fa_assembly.RAST.CDS.1881_mRNA, bin2.fa_assembly.RAST.CDS.54, bin2.fa_assembly.RAST.CDS.1880, bin2.fa_assembly.RAST.CDS.1880_mRNA, bin2.fa_assembly.RAST.CDS.2030